AGORA 1.03 Arcanobacterium haemolyticum DSM 20595: Lysine metabolism
Organism: Arcanobacterium haemolyticum DSM 20595
3 reactions.

1. L,L-diaminopimelate aminotransferase
   LL-2,6-Diaminoheptanedioate + 2-Oxoglutarate <-> L-glutamate(1-) + Water + proton + 2,3,4,5-Tetrahydrodipicolinate  (cytosol)

2. diaminopimelate epimerase, EC 5.1.1.7
   LL-2,6-Diaminoheptanedioate <-> meso-2,6-Diaminoheptanedioate  (cytosol)

3. L-2-Amino-6-oxopimelate conversion to 2,3,4,5-Tetrahydrodipicolinate (spontaneous)
   L-2-Amino-6-oxopimelate -> Water + proton + 2,3,4,5-Tetrahydrodipicolinate  (cytosol)
   Genes: unknown gene